One subsystem of 2702.491 (emmamglass/bacterialvaginosis_interactions), a genome-scale metabolic model of Gardnerella vaginalis: 4 reactions and 5 genes.
The model file names no subsystems; reactions are grouped by the subsystem or pathway that their identifiers have in BiGG, VMH, KEGG or MetaCyc, so a group may be only a fragment of its pathway.
Identifiers like soi:I872_08150 are KEGG genes, often of other species, which seem to stand in for this genome's matching genes.

1. Lactose galactohydrolase, EC 3.2.1.108
   beta-Lactose + H2O <=> beta D-Galactose + ALPHA-D-GLUCOSE  (cytosol)
   Genes: soi:I872_08150

2. Sucrose Alpha-Glucohydrolase, EC 3.2.1.10, 3.2.1.20, 3.2.1.26
   Sucrose + H2O <=> D-Fructose + ALPHA-D-GLUCOSE  (cytosol)
   Genes: gva:HMPREF0424_1332

3. 4-epimerase, EC 5.1.3.2
   UDP-glucose <=> UDP-galactose  (cytosol)
   Genes: gva:HMPREF0424_1119

4. UDP-D-galactopyranose furanomutase, EC 5.4.99.9
   UDP-galactose <=> UDP-D-galacto-1,4-furanose  (cytosol)
   Genes: lacy:A4V08_23345 or gva:HMPREF0424_1179

Genes: soi:I872_08150, lacy:A4V08_23345, gva:HMPREF0424_1179, gva:HMPREF0424_1119, gva:HMPREF0424_1332

Subsystem: Galactose metabolism